UDP-N-acetyl-alpha-D-mannosaminouronate biosynthesis in an organism or community that the file does not name
Subsystem of filtered-Reactions.tbl (DriesClose/Validation-PaRMMoSaHN), a genome-scale metabolic model of an organism or community that the file does not name. It holds 3 reactions and 1 gene.

reaction | equation | compartment | EC | gene rule | PMID
rxn00292_c0: UDP-N-acetyl-D-glucosamine 2-epimerase | H2O + UDP-N-acetylglucosamine => UDP + N-Acetyl-D-mannosamine | cytosol | 5.1.3.14 | HFBJIN_02330 | -
rxn00297_c0: UDP-N-acetyl-D-glucosamine 2-epimerase | UDP-N-acetylglucosamine <=> UDP-N-acetyl-D-mannosamine | cytosol | 5.1.3.14 | HFBJIN_02330 | -
rxn01953_c0: N-acetyl-D-mannosamine N-acetylmannosaminohydrolase | H2O + UDP-N-acetyl-D-mannosamine => UDP + N-Acetyl-D-mannosamine | cytosol | 5.1.3.14 | HFBJIN_02330 | -